A KEGG organism pathway
Organism: Campylobacter coli CVM N29710 (Prokaryotes > Bacteria > Campylobacterota > Campylobacter)
Derived from the reference map by orthology, which does not show that the pathway is active here.

[Reaction sequence 1 (genes listed for only part of it)]
(1) D-Erythrose 4-phosphate <=> 4-Phospho-D-erythronate. Reaction R01825. No gene is listed for this step.
(2) 4-Phospho-D-erythronate <=> 2-Oxo-3-hydroxy-4-phosphobutanoate. Reaction R04210. No gene is listed for this step.
(3) 2-Oxo-3-hydroxy-4-phosphobutanoate <=> O-Phospho-4-hydroxy-L-threonine. O-Phospho-4-hydroxy-L-threonine + 2-Oxoglutarate <=> 2-Oxo-3-hydroxy-4-phosphobutanoate + L-Glutamate (R05085, EC 2.6.1.52). Catalysed by phosphoserine aminotransferase: G157_07000.
(4) O-Phospho-4-hydroxy-L-threonine => 2-Amino-3-oxo-4-phosphonooxybutyrate. O-Phospho-4-hydroxy-L-threonine + NAD+ <=> 2-Amino-3-oxo-4-phosphonooxybutyrate + NADH + H+ (R05681, EC 1.1.1.262). Catalysed by 4-hydroxythreonine-4-phosphate dehydrogenase: pdxA (G157_02660).
(5) 2-Amino-3-oxo-4-phosphonooxybutyrate => 3-Amino-2-oxopropyl phosphate. 2-Amino-3-oxo-4-phosphonooxybutyrate <=> 3-Amino-2-oxopropyl phosphate + CO2 (R07406, EC 1.1.1.262). Catalysed by 4-hydroxythreonine-4-phosphate dehydrogenase: pdxA.
(6) 3-Amino-2-oxopropyl phosphate => Pyridoxine phosphate. 3-Amino-2-oxopropyl phosphate + 1-Deoxy-D-xylulose 5-phosphate <=> Pyridoxine phosphate + Orthophosphate + 2 H2O (R05838, EC 2.6.99.2). Catalysed by pyridoxine 5-phosphate synthase: G157_02665.
(7) Pyridoxine phosphate => Pyridoxal phosphate. Reaction R00278. No gene is listed for this step.

[Further reactions]
- O-Phospho-4-hydroxy-L-threonine => 4-Hydroxy-L-threonine. O-Phospho-4-hydroxy-L-threonine + H2O <=> 4-Hydroxy-L-threonine + Orthophosphate (R05086, EC 4.2.3.1). Catalysed by threonine synthase: G157_04840.

The pathway described above: Vitamin B6 metabolism - Campylobacter coli CVM N29710
KEGG pathway ccc00750
Class: Metabolism > Metabolism of cofactors and vitamins
